Gut microbiome atlas model msp_0689: Fatty acid biosynthesis
Organism: Clostridiales bacterium UBA1701 / Clostridia bacterium CIM:MAG 26 (metagenomic species pangenome msp_0689)
23 reactions.
The model file names no subsystems; reactions are grouped by the subsystem or pathway that their identifiers have in BiGG, VMH, KEGG or MetaCyc, so a group may be only a fragment of its pathway.

reaction | equation | compartment | EC | gene rule | PMID
rxn00533: Acetyl-CoA:carbon-dioxide ligase (ADP-forming) | ATP + Acetyl-CoA + H2CO3 <-> ADP + Phosphate + H+ + Malonyl-CoA | cytosol | 6.4.1.2 | - | -
rxn05339: (3R)-3-Hydroxybutanoyl-[acyl-carrier protein]:NADP+ oxidoreductase | NADP + (R)-3-Hydroxybutanoyl-[acyl-carrier protein] <-> NADPH + H+ + Acetoacetyl-ACP | cytosol | 1.1.1.100, 2.3.1.85, 2.3.1.86 | - | -
rxn05343: Octanoyl-[acyl-carrier protein]:malonyl-[acyl-carrier-protein] | H+ + Octanoyl-ACP + Malonyl-acyl-carrierprotein- -> CO2 + 3-oxodecanoyl-acp + ACP | cytosol | 2.3.1.41, 2.3.1.85, 2.3.1.86, 2.3.1.179, 2.3.1.180 | - | -
rxn05338: (3R)-3-Hydroxydecanoyl-[acyl-carrier-protein]:NADP+ oxidoreductase | NADPH + H+ + 3-oxodecanoyl-acp -> NADP + (R)-3-Hydroxydecanoyl-[acyl-carrier protein] | cytosol | 1.1.1.100, 2.3.1.85, 2.3.1.86 | - | -
rxn05344: Tetradecanoyl-[acyl-carrier protein]:malonyl-[acyl-carrier-protein] | H+ + Myristoyl-ACP + Malonyl-acyl-carrierprotein- -> CO2 + 3-oxohexadecanoyl-acp + ACP | cytosol | 2.3.1.41, 2.3.1.85, 2.3.1.86, 2.3.1.179, 2.3.1.180 | - | -
rxn05336: (3R)-3-Hydroxypalmitoyl-[acyl-carrier-protein]:NADP+ oxidoreductase | NADPH + H+ + 3-oxohexadecanoyl-acp -> NADP + R-3-hydroxypalmitoyl-acyl-carrierprotein- | cytosol | 1.1.1.100, 2.3.1.85, 2.3.1.86 | - | -
rxn05345: dodecanoyl-[acyl-carrier-protein]:malonyl-[acyl-carrier-protein] | H+ + Dodecanoyl-ACP + Malonyl-acyl-carrierprotein- -> CO2 + 3-oxotetradecanoyl-acp + ACP | cytosol | 2.3.1.41, 2.3.1.85, 2.3.1.86, 2.3.1.179, 2.3.1.180 | - | -
rxn05342: (3R)-3-Hydroxytetradecanoyl-[acyl-carrier-protein]:NADP+ | NADPH + H+ + 3-oxotetradecanoyl-acp -> NADP + HMA | cytosol | 1.1.1.100, 2.3.1.85, 2.3.1.86 | - | -
rxn05346: butyryl-[acyl-carrier protein]:malonyl-[acyl-carrier-protein] | H+ + Butyryl-ACP + Malonyl-acyl-carrierprotein- -> CO2 + 3-Oxohexanoyl-[acp] + ACP | cytosol | 2.3.1.41, 2.3.1.85, 2.3.1.86, 2.3.1.179, 2.3.1.180 | - | -
rxn05337: (3R)-3-Hydroxyhexanoyl-[acyl-carrier-protein]:NADP+ oxidoreductase | NADPH + H+ + 3-Oxohexanoyl-[acp] -> NADP + D-3-Hydroxyhexanoyl-[acp] | cytosol | 1.1.1.100, 2.3.1.85, 2.3.1.86 | - | -
rxn05347: Acyl-[acyl-carrier-protein]:malonyl-[acyl-carrier-protein] | H+ + Malonyl-acyl-carrierprotein- + Acetyl-ACP -> CO2 + Acetoacetyl-ACP + ACP | cytosol | 2.3.1.41, 2.3.1.85, 2.3.1.86, 2.3.1.179, 2.3.1.180 | - | -
rxn05348: Decanoyl-[acyl-carrier protein]:malonyl-[acyl-carrier-protein] | H+ + Decanoyl-ACP + Malonyl-acyl-carrierprotein- -> CO2 + 3-oxododecanoyl-acp + ACP | cytosol | 2.3.1.41, 2.3.1.85, 2.3.1.86, 2.3.1.179, 2.3.1.180 | - | -
rxn05340: (3R)-3-Hydroxydodecanoyl-[acyl-carrier-protein]:NADP+ oxidoreductase | NADPH + H+ + 3-oxododecanoyl-acp -> NADP + D-3-Hydroxydodecanoyl-[acp] | cytosol | 1.1.1.100, 2.3.1.85, 2.3.1.86 | - | -
rxn05350: hexanoyl-[acyl-carrier protein]:malonyl-[acyl-carrier-protein] | H+ + Hexanoyl-ACP + Malonyl-acyl-carrierprotein- -> CO2 + 3-oxooctanoyl-acp + ACP | cytosol | 2.3.1.41, 2.3.1.85, 2.3.1.86, 2.3.1.179, 2.3.1.180 | - | -
rxn05341: (3R)-3-Hydroxyoctanoyl-[acyl-carrier-protein]:NADP+ oxidoreductase | NADPH + H+ + 3-oxooctanoyl-acp -> NADP + (R)-3-Hydroxyoctanoyl-[acyl-carrier protein] | cytosol | 1.1.1.100, 2.3.1.85, 2.3.1.86 | - | -
rxn06033: Oleoyl-[acyl-carrier-protein] hydrolase | H2O + hexadecanoyl-acp -> H+ + Palmitate + ACP | cytosol | 2.3.1.85, 3.1.2.14 | - | -
rxn00947: Palmitate:CoA ligase (AMP-forming) | ATP + CoA + H+ + Palmitate -> PPi + AMP + Palmitoyl-CoA | cytosol | 6.2.1.3 | - | -
rxn06556: Dodecanoyl-[acyl-carrier-protein] hydrolase | H2O + Dodecanoyl-ACP -> H+ + ddca + ACP | cytosol | 3.1.2.21, 3.1.2.14 | - | -
rxn07577: 3oxoacyl-acp reductase (c18:0) | NADPH + H+ + 3-Oxostearoyl-[acp] -> NADP + 3-Hydroxystearoyl-[acp] | cytosol | 1.1.1.100 | - | -
rxn08433: fatty-acyl-ACP hydrolase | H2O + Decanoyl-ACP -> H+ + Decanoate + ACP | cytosol | 3.1.2.14, 3.1.2.- | - | -
rxn08434: fatty-acyl-ACP hydrolase | H2O + Myristoyl-ACP -> H+ + Myristic acid + ACP | cytosol | 3.1.2.14 | - | -
rxn08438: fatty-acyl-ACP hydrolase | H2O + Octanoyl-ACP -> H+ + octanoate + ACP | cytosol | 3.1.2.14, 3.1.2.- | - | -
rxn09456: fatty-acyl-ACP hydrolase | H2O + Octadecanoyl-ACP -> H+ + ocdca + ACP | cytosol | 3.1.2.14 | - | -